Phosphonate and phosphinate metabolism in an organism or community that the file does not name
Subsystem of SRR9220123.asm1 (Gibbons-Lab/2021_microbiome_course_data), a genome-scale metabolic model of an organism or community that the file does not name. It holds 3 reactions and 1 gene.
The model file names no subsystems; reactions are grouped by the subsystem or pathway that their identifiers have in BiGG, VMH, KEGG or MetaCyc, so a group may be only a fragment of its pathway.

- 2-Aminoethylphosphonate + Pyruvate <-> L-Alanine + Phosphonoacetaldehyde + H+ in the cytosol. 2 aminoethylphosphonate pyruvate transaminase, no gene assigned.
- NADH + O2 + Phosphonoacetaldehyde <-> H2O + NAD+ + Phosphonoacetate in the cytosol. Phosphonoaldehyde dehydrogenase   NADH, no gene assigned.
- H2O + Phosphonoacetate -> Acetate + Phosphate in the cytosol. Phosphonoacetate hydrolase, encoded by k141_207_14.